A KEGG organism pathway
Organism: Bradyrhizobium brasilense 5G1B (Prokaryotes > Bacteria > Alphaproteobacteria > Bradyrhizobium)
The steps and any description are KEGG's general ones. This genome's genes are matched to them by orthology.

Reaction sequence 1:
(1) Catechol => cis,cis-Muconate. Catechol + Oxygen <=> cis,cis-Muconate (R00817, EC 1.13.11.1). Catalysed by catechol 1,2-dioxygenase: QA635_26015.
(2) cis,cis-Muconate <=> (S)-5-Oxo-2,5-dihydrofuran-2-acetate (R06989, EC 5.5.1.1). Catalysed by muconate cycloisomerase: QA635_26020.
(3) (S)-5-Oxo-2,5-dihydrofuran-2-acetate <=> 2-Oxo-2,3-dihydrofuran-5-acetate (R06990, EC 5.3.3.4). Catalysed by muconolactone D-isomerase: catC (QA635_25995).
(4) 2-Oxo-2,3-dihydrofuran-5-acetate => 3-Oxoadipate. 2-Oxo-2,3-dihydrofuran-5-acetate + H2O <=> 3-Oxoadipate (R02991, EC 3.1.1.24). Catalysed by 3-oxoadipate enol-lactonase: pcaD (QA635_17110), QA635_23840.

Further reactions:
- Catechol => 2-Hydroxymuconate semialdehyde. Catechol + Oxygen <=> 2-Hydroxymuconate semialdehyde (R00816, EC 1.13.11.2). Catalysed by catechol 2,3-dioxygenase: QA635_03425.
- 2-Hydroxymuconate <=> gamma-Oxalocrotonate (R03966, EC 5.3.2.6). Catalysed by 4-oxalocrotonate tautomerase: QA635_16350, QA635_19465, QA635_20720, QA635_35810.
- 4-Methylcatechol => 2-Hydroxy-5-methyl-cis,cis-muconic semialdehyde. 4-Methylcatechol + Oxygen <=> 2-Hydroxy-5-methyl-cis,cis-muconic semialdehyde (R05295, EC 1.13.11.2). Catalysed by catechol 2,3-dioxygenase: QA635_03425.
- 2-Hydroxy-5-methyl-cis,cis-muconate <=> 2-Oxo-5-methyl-cis-muconate (R05389, EC 5.3.2.6). Catalysed by 4-oxalocrotonate tautomerase: QA635_16350, QA635_19465, QA635_20720, QA635_35810.
- trans-Cinnamate => cis-3-(3-Carboxyethenyl)-3,5-cyclohexadiene-1,2-diol. trans-Cinnamate + Oxygen + NADH + H+ <=> cis-3-(3-Carboxyethenyl)-3,5-cyclohexadiene-1,2-diol + NAD+ (R06783, EC 1.14.12.19). Catalysed by 3-phenylpropionate/trans-cinnamate dioxygenase ferredoxin reductase component: QA635_29305.
- trans-3-Hydroxycinnamate => trans-2,3-Dihydroxycinnamate. trans-3-Hydroxycinnamate + Oxygen + NADH + H+ <=> trans-2,3-Dihydroxycinnamate + H2O + NAD+ (R06787, EC 1.14.13.127). Catalysed by 3-(3-hydroxy-phenyl)propionate hydroxylase: QA635_02675, QA635_10070.
- Benzoate => (1R,6S)-1,6-Dihydroxycyclohexa-2,4-diene-1-carboxylate. Benzoate + NADH + H+ + Oxygen <=> (1R,6S)-1,6-Dihydroxycyclohexa-2,4-diene-1-carboxylate + NAD+ (R05621, EC 1.14.12.10). Catalysed by benzoate/toluate 1,2-dioxygenase subunit alpha: QA635_12140; benzoate/toluate 1,2-dioxygenase subunit beta: QA635_12135.
- Toluate => cis-1,2-Dihydroxy-4-methylcyclohexa-3,5-diene-1-carboxylate. Toluate + Oxygen + NADH + H+ <=> cis-1,2-Dihydroxy-4-methylcyclohexa-3,5-diene-1-carboxylate + NAD+ (R05290, EC 1.14.12.-). Catalysed by benzoate/toluate 1,2-dioxygenase subunit alpha: QA635_12140; benzoate/toluate 1,2-dioxygenase subunit beta: QA635_12135.
- o-Toluate => 1,2-Dihydroxy-6-methylcyclohexa-3,5-dienecarboxylate. o-Toluate + Oxygen + NADH + H+ <=> 1,2-Dihydroxy-6-methylcyclohexa-3,5-dienecarboxylate + NAD+ (R05428, EC 1.14.12.-). Catalysed by benzoate/toluate 1,2-dioxygenase subunit alpha: QA635_12140; benzoate/toluate 1,2-dioxygenase subunit beta: QA635_12135.
- m-Methylbenzoate => 1,6-Dihydroxy-5-methylcyclohexa-2,4-dienecarboxylate. m-Methylbenzoate + NADH + Oxygen + H+ <=> 1,6-Dihydroxy-5-methylcyclohexa-2,4-dienecarboxylate + NAD+ (R05665, EC 1.14.12.-). Catalysed by benzoate/toluate 1,2-dioxygenase subunit alpha: QA635_12140; benzoate/toluate 1,2-dioxygenase subunit beta: QA635_12135.
- Naphthalene => cis-1,2-Dihydronaphthalene-1,2-diol. Naphthalene + Oxygen + NADH + H+ <=> cis-1,2-Dihydronaphthalene-1,2-diol + NAD+ (R02968, EC 1.14.12.12). Catalysed by naphthalene 1,2-dioxygenase ferredoxin component: QA635_12130.
- 2-Hydroxy-5-carboxymethylmuconate semialdehyde => 5-Carboxymethyl-2-hydroxymuconate. 2-Hydroxy-5-carboxymethylmuconate semialdehyde + NAD+ + H2O <=> 5-Carboxymethyl-2-hydroxymuconate + NADH + H+ (R04418, EC 1.2.1.60). Catalysed by 5-carboxymethyl-2-hydroxymuconic-semialdehyde dehydrogenase: hpaE (QA635_28660).
- 5-Carboxymethyl-2-hydroxymuconate <=> 5-Carboxy-2-oxohept-3-enedioate (R04379, EC 5.3.3.10). Catalysed by 5-carboxymethyl-2-hydroxymuconate isomerase: QA635_28655.
- 2-Hydroxycyclohexane-1-carbonyl-CoA => 2-Oxocyclohexane-1-carbonyl-CoA. 2-Hydroxycyclohexane-1-carbonyl-CoA + NAD+ <=> 2-Oxocyclohexane-1-carbonyl-CoA + NADH + H+ (R05582, EC 1.1.1.-). Catalysed by 2-hydroxycyclohexanecarboxyl-CoA dehydrogenase: QA635_31280.
- Phthalate => cis-4,5-Dihydroxycyclohexa-1(6),2-diene-1,2-dicarboxylate. Phthalate + Oxygen + NADH + H+ <=> cis-4,5-Dihydroxycyclohexa-1(6),2-diene-1,2-dicarboxylate + NAD+ (R03630, EC 1.14.12.7). Catalysed by phthalate 4,5-dioxygenase: QA635_08390, QA635_40945.
- 4-Methylcatechol => 3-Methyl-cis,cis-hexadienedioate. 4-Methylcatechol + Oxygen <=> 3-Methyl-cis,cis-hexadienedioate (R05299, EC 1.13.11.1). Catalysed by catechol 1,2-dioxygenase: QA635_26015.
- 3-Methyl-cis,cis-hexadienedioate <=> 3-Methylmuconolactone (R09229, EC 5.5.1.1). Catalysed by muconate cycloisomerase: QA635_26020.
- Toluate => cis-1,2-Dihydroxy-4-methylcyclohexa-3,5-diene-1-carboxylate. Toluate + Oxygen + NADPH + H+ <=> cis-1,2-Dihydroxy-4-methylcyclohexa-3,5-diene-1-carboxylate + NADP+ (R05291, EC 1.14.12.-). Catalysed by benzoate/toluate 1,2-dioxygenase subunit alpha: QA635_12140; benzoate/toluate 1,2-dioxygenase subunit beta: QA635_12135.
- 3,4-Dihydroxybenzoate => 3-Carboxy-cis,cis-muconate. 3,4-Dihydroxybenzoate + Oxygen <=> 3-Carboxy-cis,cis-muconate (R01631, EC 1.13.11.3). Catalysed by protocatechuate 3,4-dioxygenase, alpha subunit: pcaG (QA635_41025), pcaG (QA635_41055); protocatechuate 3,4-dioxygenase, beta subunit: pcaH (QA635_41030), pcaH (QA635_41060).
- 3-Carboxy-cis,cis-muconate => 2-Carboxy-2,5-dihydro-5-oxofuran-2-acetate. 2-Carboxy-2,5-dihydro-5-oxofuran-2-acetate <=> 3-Carboxy-cis,cis-muconate (R03307, EC 5.5.1.2). Catalysed by 3-carboxy-cis,cis-muconate cycloisomerase: QA635_17115, QA635_39855.
- 2-Carboxy-2,5-dihydro-5-oxofuran-2-acetate => 2-Oxo-2,3-dihydrofuran-5-acetate. 2-Carboxy-2,5-dihydro-5-oxofuran-2-acetate <=> 2-Oxo-2,3-dihydrofuran-5-acetate + CO2 (R03470, EC 4.1.1.44). Catalysed by 4-carboxymuconolactone decarboxylase: QA635_03430, QA635_05820, QA635_17105, QA635_19060, QA635_24725, QA635_39860, QA635_41260.
- 4-Hydroxybenzoate => 3,4-Dihydroxybenzoate. 4-Hydroxybenzoate + Oxygen + NADPH + H+ <=> 3,4-Dihydroxybenzoate + NADP+ + H2O (R01298, EC 1.14.13.2). Catalysed by p-hydroxybenzoate 3-monooxygenase: pobA (QA635_39425).
- 4-Hydroxybenzoate => 4-Hydroxybenzoyl-CoA. ATP + 4-Hydroxybenzoate + CoA <=> AMP + Diphosphate + 4-Hydroxybenzoyl-CoA (R01300, EC 6.2.1.27). Catalysed by 4-hydroxybenzoate-CoA ligase: QA635_04845.
- Benzoate => (1R,6S)-1,6-Dihydroxycyclohexa-2,4-diene-1-carboxylate. Benzoate + NADPH + H+ + Oxygen <=> (1R,6S)-1,6-Dihydroxycyclohexa-2,4-diene-1-carboxylate + NADP+ (R05622, EC 1.14.12.10). Catalysed by benzoate/toluate 1,2-dioxygenase subunit alpha: QA635_12140; benzoate/toluate 1,2-dioxygenase subunit beta: QA635_12135.
- 2,3-Dihydroxytoluene => 2-Hydroxy-6-keto-2,4-heptadienoate. 2,3-Dihydroxytoluene + Oxygen <=> 2-Hydroxy-6-keto-2,4-heptadienoate (R04089, EC 1.13.11.2). Catalysed by catechol 2,3-dioxygenase: QA635_03425.
- epsilon-Caprolactone => 6-Hydroxyhexanoic acid. epsilon-Caprolactone + H2O <=> 6-Hydroxyhexanoic acid (R03751, EC 3.1.1.17). Catalysed by gluconolactonase: QA635_09630, QA635_10215, QA635_10645, QA635_28745, QA635_29350, QA635_29435.
- 4-Hydroxyphenylacetate => 3,4-Dihydroxyphenylacetate. 4-Hydroxyphenylacetate + Oxygen + NADH + H+ <=> 3,4-Dihydroxyphenylacetate + NAD+ + H2O (R02698, EC 1.14.14.9). Catalysed by 4-hydroxyphenylacetate 3-monooxygenase: QA635_26000.
- 3-Vinylcatechol => 2-Hydroxy-6-oxoocta-2,4,7-trienoate. 3-Vinylcatechol + Oxygen <=> 2-Hydroxy-6-oxoocta-2,4,7-trienoate (R05404, EC 1.13.11.2). Catalysed by catechol 2,3-dioxygenase: QA635_03425.
- 2,4-Dichlorophenoxyacetate => 2,4-Dichlorophenol. 2,4-Dichlorophenoxyacetate + 2-Oxoglutarate + Oxygen <=> 2,4-Dichlorophenol + Glyoxylate + Succinate + CO2 (R05419, EC 1.14.11.-). Catalysed by 2,4-dichlorophenoxyacetate dioxygenase: QA635_03195, QA635_37830.
- 2-Chloromaleylacetate => 2-Maleylacetate. 2-Chloromaleylacetate + NADH <=> 2-Maleylacetate + NAD+ + Cl- (R05355, EC 1.3.1.32). Catalysed by maleylacetate reductase: QA635_03210, QA635_11340.
- 4-Chlorophenoxyacetate => 4-Chlorophenol. 4-Chlorophenoxyacetate + 2-Oxoglutarate + Oxygen <=> 4-Chlorophenol + Glyoxylate + Succinate + CO2 (R05493, EC 1.14.11.-). Catalysed by 2,4-dichlorophenoxyacetate dioxygenase: QA635_03195, QA635_37830.
- 3-(3-Hydroxyphenyl)propanoic acid => 3-(2,3-Dihydroxyphenyl)propanoate. 3-(3-Hydroxyphenyl)propanoic acid + Oxygen + NADH + H+ <=> 3-(2,3-Dihydroxyphenyl)propanoate + H2O + NAD+ (R06786, EC 1.14.13.127). Catalysed by 3-(3-hydroxy-phenyl)propionate hydroxylase: QA635_02675, QA635_10070.
- Phenylpropanoate => cis-3-(Carboxy-ethyl)-3,5-cyclo-hexadiene-1,2-diol. Phenylpropanoate + Oxygen + NADH + H+ <=> cis-3-(Carboxy-ethyl)-3,5-cyclo-hexadiene-1,2-diol + NAD+ (R06782, EC 1.14.12.19). Catalysed by 3-phenylpropionate/trans-cinnamate dioxygenase ferredoxin reductase component: QA635_29305.
- 1-Methylnaphthalene => cis-1,2-Dihydroxy-1,2-dihydro-8-methylnaphthalene. 1-Methylnaphthalene + Oxygen + NADH + H+ <=> cis-1,2-Dihydroxy-1,2-dihydro-8-methylnaphthalene + NAD+ (R06909, EC 1.14.12.12). Catalysed by naphthalene 1,2-dioxygenase ferredoxin component: QA635_12130.
- 1-Hydroxymethylnaphthalene => 1-Naphthaldehyde. 1-Hydroxymethylnaphthalene + NAD+ <=> 1-Naphthaldehyde + NADH + H+ (R06917, EC 1.1.1.1). Catalysed by alcohol dehydrogenase: QA635_29500; S-(hydroxymethyl)glutathione dehydrogenase / alcohol dehydrogenase: QA635_14765, QA635_27395, QA635_39630; alcohol dehydrogenase, propanol-preferring: QA635_24385, QA635_29500, QA635_30535.
- (2-Naphthyl)methanol => 2-Naphthaldehyde. (2-Naphthyl)methanol + NAD+ <=> 2-Naphthaldehyde + NADH + H+ (R06927, EC 1.1.1.1). Catalysed by alcohol dehydrogenase: QA635_29500; S-(hydroxymethyl)glutathione dehydrogenase / alcohol dehydrogenase: QA635_14765, QA635_27395, QA635_39630; alcohol dehydrogenase, propanol-preferring: QA635_24385, QA635_29500, QA635_30535.
- Nitrobenzene => Catechol. Nitrobenzene + Oxygen + NADH + H+ <=> Catechol + Nitrite + NAD+ (R07706, EC 1.14.12.23). Catalysed by naphthalene 1,2-dioxygenase ferredoxin component: QA635_12130.
- 2-Bromomaleylacetate => 2-Maleylacetate. 2-Bromomaleylacetate + NADH + H+ <=> 2-Maleylacetate + NAD+ + Bromide (R07781, EC 1.3.1.32). Catalysed by maleylacetate reductase: QA635_03210, QA635_11340.
- 2-Fluorobenzoate => 6-Fluorocyclohexadiene-cis,cis-1,2-diol-1-carboxylate. 2-Fluorobenzoate + NADH + H+ + Oxygen <=> 6-Fluorocyclohexadiene-cis,cis-1,2-diol-1-carboxylate + NAD+ (R08101, EC 1.14.12.10). Catalysed by benzoate/toluate 1,2-dioxygenase subunit alpha: QA635_12140; benzoate/toluate 1,2-dioxygenase subunit beta: QA635_12135.
- 3-Fluorobenzoate => 5-Fluorocyclohexadiene-cis,cis-1,2-diol-1-carboxylate. 3-Fluorobenzoate + NADH + H+ + Oxygen <=> 5-Fluorocyclohexadiene-cis,cis-1,2-diol-1-carboxylate + NAD+ (R08109, EC 1.14.12.10). Catalysed by benzoate/toluate 1,2-dioxygenase subunit alpha: QA635_12140; benzoate/toluate 1,2-dioxygenase subunit beta: QA635_12135.
- 4-Fluorobenzoate => 4-Fluorocyclohexadiene-cis,cis-1,2-diol-1-carboxylate. 4-Fluorobenzoate + NADH + H+ + Oxygen <=> 4-Fluorocyclohexadiene-cis,cis-1,2-diol-1-carboxylate + NAD+ (R08110, EC 1.14.12.10). Catalysed by benzoate/toluate 1,2-dioxygenase subunit alpha: QA635_12140; benzoate/toluate 1,2-dioxygenase subunit beta: QA635_12135.
- 2,4-Dinitrotoluene => 4-Methyl-5-nitrocatechol. 2,4-Dinitrotoluene + NADH + Oxygen + H+ <=> 4-Methyl-5-nitrocatechol + NAD+ + Nitrite (R09233, EC 1.14.12.24). Catalysed by naphthalene 1,2-dioxygenase ferredoxin component: QA635_12130.

This pathway is Degradation of aromatic compounds - Bradyrhizobium brasilense 5G1B.
KEGG pathway baut01220
Class: Pathway map

Microorganisms are known to be capable of degrading diverse chemical substances including man-made chemicals in the environment that are mostly aromatic compounds. This diagram illustrates combination patterns of reaction modules for biodegradation of aromatic compounds, consisting of three main types of ring dihydroxylation modules, followed by meta- or ortho-cleavage modules, together with an optional preprocessing module for converting methyl group to carboxyl group on the aromatic ring.

Modules complete in this genome:
- Catechol ortho-cleavage, catechol => 3-oxoadipate (M00568)
